Cofactor and Prosthetic Group Biosynthesis in an organism or community that the file does not name
Subsystem of 1114_or_mb1_mdr_rdr_dp_mb2_lib_bz_fix (JorgeAEP/JorgeEspejel_MasterThesis), a genome-scale metabolic model of an organism or community that the file does not name. It holds 98 reactions and 89 genes.
The model file names no subsystems; reactions are grouped by the subsystem or pathway that their identifiers have in BiGG, VMH, KEGG or MetaCyc, so a group may be only a fragment of its pathway.

1. 4-amino-4-deoxychorismate synthase, EC 2.6.1.85
   Chorismate + L-Glutamine → 4-amino-4-deoxychorismate + L-Glutamate  (cytosol)
   Genes: OCMEHE_01038 or OCMEHE_02325

2. 4-aminobenzoate synthase, EC 4.1.3.38
   4-amino-4-deoxychorismate → 4-Aminobenzoate + H+ + Pyruvate  (cytosol)
   Genes: OCMEHE_00794 or OCMEHE_02827

3. Dihydropteroate synthase, EC 2.5.1.15
   4-Aminobenzoate + 6-hydroxymethyl-dihydropterin pyrophosphate → Dihydropteroate + Diphosphate  (cytosol)
   Genes: OCMEHE_00832

4. Dihydrofolate synthase, EC 6.3.2.12, 6.3.2.17
   ATP + Dihydropteroate + L-Glutamate → ADP + 7,8-Dihydrofolate + H+ + Phosphate  (cytosol)
   Genes: OCMEHE_02242

5. Dihydrofolate reductase, EC 1.5.1.3
   7,8-Dihydrofolate + H+ + Nicotinamide adenine dinucleotide phosphate - reduced ⇌ Nicotinamide adenine dinucleotide phosphate + 5,6,7,8-Tetrahydrofolate  (cytosol)

6. 1-deoxy-D-xylulose 5-phosphate synthase, EC 2.2.1.7
   Glyceraldehyde 3-phosphate + H+ + Pyruvate → CO2 + 1-deoxy-D-xylulose 5-phosphate  (cytosol)
   Genes: OCMEHE_02879

7. 1-deoxy-D-xylulose reductoisomerase, EC 1.1.1.267
   1-deoxy-D-xylulose 5-phosphate + H+ + Nicotinamide adenine dinucleotide phosphate - reduced → 2-C-methyl-D-erythritol 4-phosphate + Nicotinamide adenine dinucleotide phosphate  (cytosol)
   Genes: OCMEHE_03152

8. 2-C-methyl-D-erythritol 4-phosphate cytidylyltransferase, EC 2.7.7.60
   2-C-methyl-D-erythritol 4-phosphate + CTP + H+ → 4-(cytidine 5'-diphospho)-2-C-methyl-D-erythritol + Diphosphate  (cytosol)

9. 4-(cytidine 5'-diphospho)-2-C-methyl-D-erythritol kinase, EC 2.7.1.148
   4-(cytidine 5'-diphospho)-2-C-methyl-D-erythritol + ATP → 2-phospho-4-(cytidine 5'-diphospho)-2-C-methyl-D-erythritol + ADP + H+  (cytosol)
   Genes: OCMEHE_00332

10. 2-C-methyl-D-erythritol 2,4-cyclodiphosphate synthase, EC 4.6.1.12
   2-phospho-4-(cytidine 5'-diphospho)-2-C-methyl-D-erythritol → 2-C-methyl-D-erythritol 2,4-cyclodiphosphate + CMP  (cytosol)
   Genes: OCMEHE_01568

11. Glutamyl-tRNA synthetase, EC 6.1.1.17, 6.1.1.24
   ATP + L-Glutamate + TRNA (Glu) → AMP + L-Glutamyl-tRNA(Glu) + Diphosphate  (cytosol)
   Genes: OCMEHE_01892

12. Glutamyl-tRNA reductase, EC 1.2.1.70
   L-Glutamyl-tRNA(Glu) + H+ + Nicotinamide adenine dinucleotide phosphate - reduced → L-Glutamate 1-semialdehyde + Nicotinamide adenine dinucleotide phosphate + TRNA (Glu)  (cytosol)
   Genes: OCMEHE_01065

13. Glutamate-1-semialdehyde aminotransferase, EC 5.4.3.8
   L-Glutamate 1-semialdehyde ⇌ 5-Amino-4-oxopentanoate  (cytosol)
   Genes: OCMEHE_01074 or OCMEHE_03157

14. Porphobilinogen synthase, EC 4.2.1.24
   2 5-Amino-4-oxopentanoate → 2 H2O + H+ + Porphobilinogen  (cytosol)
   Genes: OCMEHE_01073

15. Hydroxymethylbilane synthase, EC 2.5.1.61, 4.3.1.8
   H2O + 4 Porphobilinogen → Hydroxymethylbilane + 4 Ammonium  (cytosol)
   Genes: OCMEHE_01072

16. Uroporphyrinogen-III synthase, EC 4.2.1.75
   Hydroxymethylbilane → H2O + Uroporphyrinogen III  (cytosol)
   Genes: OCMEHE_01078 or OCMEHE_02008

17. Uroporphyrinogen methyltransferase, EC 2.1.1.107
   2 S-Adenosyl-L-methionine + Uroporphyrinogen III → 2 S-Adenosyl-L-homocysteine + Dihydrosirohydrochlorin + H+  (cytosol)
   Genes: OCMEHE_02008

18. Sirohydrochlorin dehydrogenase (NAD), EC 1.3.1.76
   Dihydrosirohydrochlorin + Nicotinamide adenine dinucleotide → H+ + Nicotinamide adenine dinucleotide - reduced + Sirohydrochlorin  (cytosol)
   Genes: OCMEHE_02008

19. Sirohydrochlorin ferrochelatase, EC 4.99.1.4
   Fe2+ + Sirohydrochlorin → 3 H+ + Siroheme  (cytosol)
   Genes: OCMEHE_02008 or OCMEHE_02011

20. Uroporphyrinogen decarboxylase (uroporphyrinogen III), EC 4.1.1.37
   4 H+ + Uroporphyrinogen III → 4 CO2 + Coproporphyrinogen III  (cytosol)
   Genes: OCMEHE_01066

21. Coproporphyrinogen oxidase (O2 required), EC 1.3.3.3
   Coproporphyrinogen III + 2 H+ + O2 → 2 CO2 + 2 H2O + Protoporphyrinogen IX  (cytosol)
   Genes: OCMEHE_02340

22. Protoporphyrinogen oxidase (aerobic), EC 1.3.3.4
   1.5 O2 + Protoporphyrinogen IX → 3 H2O + Protoporphyrin  (cytosol)
   Genes: OCMEHE_01067 or OCMEHE_03205

23. Ferrochelatase, EC 4.99.1.1
   Fe2+ + Protoporphyrin → 2 H+ + Protoheme  (cytosol)
   Genes: OCMEHE_00083 or OCMEHE_01071

24. Heme O synthase, EC 2.5.1.-
   Farnesyl diphosphate + H2O + Protoheme → Heme O C49H56FeN4O5 + Diphosphate  (cytosol)
   Genes: OCMEHE_02750

25. FCLT2
   Protoporphyrin + Iron(II) mycobactin T → 2 H+ + Protoheme + Mycobactin T  (cytosol)
   Genes: OCMEHE_01071

26. Pyridoxal 5-phosphate synthase, EC 4.3.3.6
   Glyceraldehyde 3-phosphate + L-Glutamine + D-Ribulose 5-phosphate ⇌ L-Glutamate + H+ + 3 H2O + Phosphate + Pyridoxal 5'-phosphate  (cytosol)
   Genes: OCMEHE_02850 and OCMEHE_02851

27. D-alanine transaminase
   D-Alanine + Pyridoxal 5'-phosphate → Pyridoxamine 5'-phosphate + Pyruvate  (cytosol)

28. Pyridoxamine 5'-phosphate oxidase, EC 1.4.3.5
   H2O + O2 + Pyridoxamine 5'-phosphate → Hydrogen peroxide + Ammonium + Pyridoxal 5'-phosphate  (cytosol)
   Genes: OCMEHE_01863

29. Pyridoxal 5-phosphate phosphatase, EC 3.1.3.74
   H2O + Pyridoxal 5'-phosphate → Phosphate + Pyridoxal  (cytosol)
   Genes: OCMEHE_00940 or OCMEHE_03062

30. S-adenosylmethione:2-demthylmenaquinole methyltransferase (menaquinone 8), EC 2.1.1.163
   2-Demethylmenaquinol 8 + S-Adenosyl-L-methionine → S-Adenosyl-L-homocysteine + H+ + Menaquinol 8  (cytosol)
   Genes: OCMEHE_00673

31. L-aspartate oxidase
   L-Aspartate + Ubiquinone-8 → H+ + Iminoaspartate + Ubiquinol-8  (cytosol)
   Genes: OCMEHE_02372

32. Quinolinate synthase, EC 2.5.1.72
   Dihydroxyacetone phosphate + Iminoaspartate → 2 H2O + Phosphate + Quinolinate  (cytosol)
   Genes: OCMEHE_02371

33. Nicotinate-nucleotide diphosphorylase (carboxylating), EC 2.4.2.19
   2 H+ + 5-Phospho-alpha-D-ribose 1-diphosphate + Quinolinate → CO2 + Nicotinate D-ribonucleotide + Diphosphate  (cytosol)
   Genes: OCMEHE_02373

34. L-aspartate oxidase, EC 1.5.99
   L-Aspartate + Fumarate → H+ + Iminoaspartate + Succinate  (cytosol)
   Genes: OCMEHE_02372

35. L-aspartate oxidase, EC 1.4.3.16
   L-Aspartate + O2 → Hydrogen peroxide + H+ + Iminoaspartate  (cytosol)
   Genes: OCMEHE_02372

36. 3,4-Dihydroxy-2-butanone-4-phosphate synthase, EC 4.1.99.12
   D-Ribulose 5-phosphate → 3,4-dihydroxy-2-butanone 4-phosphate + Formate + H+  (cytosol)
   Genes: OCMEHE_01668

37. Riboflavin synthase, EC 2.5.1.78, 2.5.1.9
   4-(1-D-Ribitylamino)-5-aminouracil + 3,4-dihydroxy-2-butanone 4-phosphate → 6,7-Dimethyl-8-(1-D-ribityl)lumazine + 2 H2O + Phosphate  (cytosol)
   Genes: OCMEHE_01667

38. Riboflavin synthase, EC 2.5.1.9
   2 6,7-Dimethyl-8-(1-D-ribityl)lumazine → 4-(1-D-Ribitylamino)-5-aminouracil + Riboflavin  (cytosol)
   Genes: OCMEHE_01669

39. Riboflavin kinase, EC 2.7.1.26
   ATP + Riboflavin → H+ + ADP + FMN  (cytosol)
   Genes: OCMEHE_03135

40. FMN adenylyltransferase, EC 2.7.7.2
   ATP + FMN + H+ → Flavin adenine dinucleotide oxidized + Diphosphate  (cytosol)
   Genes: OCMEHE_03135

41. FMN reductase, EC 1.5.1.-, 1.5.1.36, 1.5.1.39, 1.5.1.41, 1.5.1.42
   FMN + H+ + Nicotinamide adenine dinucleotide - reduced → Reduced FMN + Nicotinamide adenine dinucleotide  (cytosol)
   Genes: OCMEHE_00610 or OCMEHE_01092

42. FMN reductase, EC 1.5.1.-, 1.5.1.38, 1.5.1.39
   FMN + H+ + Nicotinamide adenine dinucleotide phosphate - reduced → Reduced FMN + Nicotinamide adenine dinucleotide phosphate  (cytosol)
   Genes: OCMEHE_01092

43. 1-hydroxy-2-methyl-2-(E)-butenyl 4-diphosphate reductase (dmpp), EC 1.17.1.2
   1-hydroxy-2-methyl-2-(E)-butenyl 4-diphosphate + H+ + Nicotinamide adenine dinucleotide - reduced → Dimethylallyl diphosphate + H2O + Nicotinamide adenine dinucleotide  (cytosol)
   Genes: OCMEHE_00240 or OCMEHE_02772

44. Dimethylallyltranstransferase, EC 2.5.1.1
   Dimethylallyl diphosphate + Isopentenyl diphosphate → Geranyl diphosphate + Diphosphate  (cytosol)
   Genes: OCMEHE_02907

45. Geranyltranstransferase, EC 2.5.1.10
   Geranyl diphosphate + Isopentenyl diphosphate → Farnesyl diphosphate + Diphosphate  (cytosol)
   Genes: OCMEHE_00250 or OCMEHE_00251

46. Isopentenyl-diphosphate D-isomerase, EC 5.3.3.2
   Isopentenyl diphosphate ⇌ Dimethylallyl diphosphate  (cytosol)
   Genes: OCMEHE_00960

47. GDP diphosphokinase, EC 2.7.6.5
   ATP + GDP → AMP + H+ + Guanosine 3',5'-bis(diphosphate)  (cytosol)

48. Guanosine-3',5'-bis(diphosphate) 3'-diphosphatase, EC 3.1.7.2
   H2O + Guanosine 3',5'-bis(diphosphate) → GDP + Diphosphate  (cytosol)
   Genes: OCMEHE_00303

49. Glutathione oxidoreductase, EC 1.8.1.7
   Oxidized glutathione + H+ + Nicotinamide adenine dinucleotide phosphate - reduced ⇌ 2 Reduced glutathione + Nicotinamide adenine dinucleotide phosphate  (cytosol)
   Genes: OCMEHE_00024

50. GTP cyclohydrolase I, EC 3.5.4.16
   GTP + H2O → 2-Amino-4-hydroxy-6-(erythro-1,2,3-trihydroxypropyl)dihydropteridine triphosphate + Formate + H+  (cytosol)
   Genes: OCMEHE_00833

51. Dihydroneopterin triphosphate pyrophosphatase, EC 3.6.1.67
   2-Amino-4-hydroxy-6-(erythro-1,2,3-trihydroxypropyl)dihydropteridine triphosphate + H2O → Dihydroneopterin monophosphate + H+ + Diphosphate  (cytosol)
   Genes: OCMEHE_00871 or OCMEHE_02674

52. Dihydroneopterin monophosphate dephosphorylase, EC 3.6.1.-
   Dihydroneopterin monophosphate + H2O → Dihydroneopterin + Phosphate  (cytosol)
   Genes: OCMEHE_00871 or OCMEHE_02674

53. Dihydroneopterin aldolase reversible, EC 4.1.2.25
   Dihydroneopterin ⇌ 6-hydroxymethyl dihydropterin + Glycolaldehyde  (cytosol)
   Genes: OCMEHE_00831

54. 6-hydroxymethyl-dihydropterin pyrophosphokinase, EC 2.7.6.3
   6-hydroxymethyl dihydropterin + ATP → 6-hydroxymethyl-dihydropterin pyrophosphate + AMP + H+  (cytosol)
   Genes: OCMEHE_00830

55. GTP cyclohydrolase II (25drapp), EC 3.5.4.25
   GTP + 3 H2O → 2,5-Diamino-6-(ribosylamino)-4-(3H)-pyrimidinone 5'-phosphate + Formate + 2 H+ + Diphosphate  (cytosol)
   Genes: OCMEHE_01668

56. Diaminohydroxyphosphoribosylaminopryrimidine deaminase (25drapp), EC 3.5.4.26
   2,5-Diamino-6-(ribosylamino)-4-(3H)-pyrimidinone 5'-phosphate + H2O + H+ → 5-Amino-6-(5'-phosphoribosylamino)uracil + Ammonium  (cytosol)
   Genes: OCMEHE_01670

57. 5-amino-6-(5-phosphoribosylamino)uracil reductase, EC 1.1.1.193
   5-Amino-6-(5'-phosphoribosylamino)uracil + H+ + Nicotinamide adenine dinucleotide phosphate - reduced → 5-Amino-6-(5'-phosphoribitylamino)uracil + Nicotinamide adenine dinucleotide phosphate  (cytosol)
   Genes: OCMEHE_01670

58. Pyrimidine phosphatase, EC 3.1.3.-, 3.1.3.104
   5-Amino-6-(5'-phosphoribitylamino)uracil + H2O → 4-(1-D-Ribitylamino)-5-aminouracil + Phosphate  (cytosol)

59. GTP diphosphokinase, EC 2.7.6.5
   ATP + GTP → AMP + Guanosine 3'-diphosphate 5'-triphosphate + H+  (cytosol)
   Genes: OCMEHE_02839

60. Guanosine 3'-diphosphate 5'-triphosphate 3'-diphosphatase, EC 3.1.7.2
   Guanosine 3'-diphosphate 5'-triphosphate + H2O → GTP + Diphosphate  (cytosol)
   Genes: OCMEHE_00303

61. Isochorismate synthase, EC 5.4.4.2
   Chorismate ⇌ Isochorismate  (cytosol)
   Genes: OCMEHE_00674

62. Isochorismatase, EC 3.3.2.1
   H2O + Isochorismate → 2,3-Dihydro-2,3-dihydroxybenzoate + Pyruvate  (cytosol)
   Genes: OCMEHE_02977

63. 2,3-dihydro-2,3-dihydroxybenzoate dehydrogenase, EC 1.3.1.28
   2,3-Dihydro-2,3-dihydroxybenzoate + Nicotinamide adenine dinucleotide ⇌ 2,3-Dihydroxybenzoate + H+ + Nicotinamide adenine dinucleotide - reduced  (cytosol)
   Genes: OCMEHE_02693

64. 2,3-dihydroxybenzoate adenylate synthase, EC 2.7.7.58
   2,3-Dihydroxybenzoate + ATP + H+ → (2,3-Dihydroxybenzoyl)adenylate + Diphosphate  (cytosol)

65. Enterochelin synthase
   3 (2,3-Dihydroxybenzoyl)adenylate + 3 L-seryl-AMP → 6 AMP + Enterochelin + 9 H+  (cytosol)

66. 2-succinyl-5-enolpyruvyl-6-hydroxy-3-cyclohexene-1-carboxylate synthase, EC 2.2.1.9
   2-Oxoglutarate + H+ + Isochorismate → 2-succinyl-5-enolpyruvyl-6-hydroxy-3-cyclohexene-1-carboxylate + CO2  (cytosol)
   Genes: OCMEHE_00687

67. 2-succinyl-6-hydroxy-2,4-cyclohexadiene 1-carboxylate synthase, EC 4.2.99.20
   2-succinyl-5-enolpyruvyl-6-hydroxy-3-cyclohexene-1-carboxylate → 2-Succinyl-6-hydroxy-2,4-cyclohexadiene-1-carboxylate + Pyruvate  (cytosol)
   Genes: OCMEHE_00687

68. O-succinylbenzoate-CoA synthase, EC 4.2.1.113
   2-Succinyl-6-hydroxy-2,4-cyclohexadiene-1-carboxylate → H2O + O-Succinylbenzoate  (cytosol)

69. O-succinylbenzoate-CoA ligase, EC 6.2.1.26
   ATP + Coenzyme A + O-Succinylbenzoate → AMP + Diphosphate + O-Succinylbenzoyl-CoA  (cytosol)
   Genes: OCMEHE_00691 and OCMEHE_00695

70. Naphthoate synthase, EC 4.1.3.36
   O-Succinylbenzoyl-CoA → Coenzyme A + 1,4-Dihydroxy-2-naphthoate  (cytosol)
   Genes: OCMEHE_00693

71. 1,4-dihydroxy-2-naphthoate octaprenyltransferase
   1,4-Dihydroxy-2-naphthoate + All-trans-Octaprenyl diphosphate → 2-Demethylmenaquinone 8 + CO2 + H+ + Diphosphate  (cytosol)
   Genes: OCMEHE_00690

72. S-adenosylmethione:2-demethylmenaquinone methyltransferase
   2-Demethylmenaquinone 8 + S-Adenosyl-L-methionine → S-Adenosyl-L-homocysteine + H+ + Menaquinone 8  (cytosol)
   Genes: OCMEHE_00673 or OCMEHE_02230

73. L-aspartate oxidase
   L-Aspartate + Menaquinone 8 → H+ + Iminoaspartate + Menaquinol 8  (cytosol)
   Genes: OCMEHE_02372

74. 1-hydroxy-2-methyl-2-(E)-butenyl 4-diphosphate reductase (ipdp), EC 1.17.1.2
   1-hydroxy-2-methyl-2-(E)-butenyl 4-diphosphate + H+ + Nicotinamide adenine dinucleotide - reduced → H2O + Isopentenyl diphosphate + Nicotinamide adenine dinucleotide  (cytosol)
   Genes: OCMEHE_02772

75. Lipoyl-adenylate protein ligase
   Lipoyl-AMP → AMP + Lipoate (protein bound)  (cytosol)
   Genes: OCMEHE_01215

76. L threonine kinase, EC 2.7.1.177
   ATP + L-Threonine → ADP + H+ + L-Threonine O-3-phosphate  (cytosol)
   Genes: OCMEHE_01039

77. 3-methyl-2-oxobutanoate hydroxymethyltransferase, EC 2.1.2.11
   3-Methyl-2-oxobutanoate + H2O + 5,10-Methylenetetrahydrofolate → 2-Dehydropantoate + 5,6,7,8-Tetrahydrofolate  (cytosol)
   Genes: OCMEHE_02564

78. 2-dehydropantoate 2-reductase, EC 1.1.1.169
   2-Dehydropantoate + H+ + Nicotinamide adenine dinucleotide phosphate - reduced → Nicotinamide adenine dinucleotide phosphate + (R)-Pantoate  (cytosol)
   Genes: OCMEHE_01573 or OCMEHE_01816

79. Pantothenate synthase, EC 6.3.2.1
   Beta-Alanine + ATP + (R)-Pantoate → AMP + H+ + (R)-Pantothenate + Diphosphate  (cytosol)
   Genes: OCMEHE_00824

80. Pantothenate kinase, EC 2.7.1.33
   ATP + (R)-Pantothenate → D-4'-Phosphopantothenate + ADP + H+  (cytosol)
   Genes: OCMEHE_00920 or OCMEHE_01433

81. NAD diphosphatase, EC 3.6.1.22, 3.6.1.9
   H2O + Nicotinamide adenine dinucleotide → AMP + 2 H+ + NMN  (cytosol)
   Genes: OCMEHE_00160 or OCMEHE_02052 or OCMEHE_02052

82. Nicotinamide-nucleotide adenylyltransferase, EC 2.7.7.1, 2.7.7.18
   ATP + H+ + NMN → Nicotinamide adenine dinucleotide + Diphosphate  (cytosol)
   Genes: OCMEHE_02258

83. Nicotinamide-nucleotide amidase, EC 3.5.1.42
   H2O + NMN → Ammonium + Nicotinate D-ribonucleotide  (cytosol)
   Genes: OCMEHE_03039

84. NMN nucleosidase, EC 3.2.2.14
   H2O + NMN → H+ + Nicotinamide + Alpha-D-Ribose 5-phosphate  (cytosol)
   Genes: OCMEHE_02168

85. Nicotinamidase, EC 3.5.1.19
   H2O + Nicotinamide → Nicotinate + Ammonium  (cytosol)
   Genes: OCMEHE_00447 or OCMEHE_02977

86. PDBL_4
   Dihydroxyacetone phosphate + L-Glutamine + Alpha-D-Ribose 5-phosphate → L-Glutamate + 3 H2O + H+ + Phosphate + Pyridoxal 5'-phosphate  (cytosol)
   Genes: OCMEHE_02850 and OCMEHE_02851

87. NAD kinase, EC 2.7.1.23
   ATP + Nicotinamide adenine dinucleotide → ADP + H+ + Nicotinamide adenine dinucleotide phosphate  (cytosol)
   Genes: OCMEHE_02951

88. NAD nucleosidase, EC 3.2.2.5, 3.2.2.6, 3.5.1.-
   H2O + Nicotinamide adenine dinucleotide → ADPribose + H+ + Nicotinamide  (cytosol)

89. NAD synthase (nh3), EC 6.3.1.5, 6.3.5.1
   ATP + Deamino-NAD+ + Ammonium → AMP + H+ + Nicotinamide adenine dinucleotide + Diphosphate  (cytosol)
   Genes: OCMEHE_00140

90. PDBL_3
   Dihydroxyacetone phosphate + L-Glutamine + D-Ribulose 5-phosphate → L-Glutamate + 3 H2O + H+ + Phosphate + Pyridoxal 5'-phosphate  (cytosol)
   Genes: OCMEHE_02850 and OCMEHE_02851

91. Phosphopantothenoylcysteine decarboxylase, EC 4.1.1.36
   N-((R)-4-Phosphopantothenoyl)-L-cysteine + H+ → CO2 + Pantetheine 4'-phosphate  (cytosol)
   Genes: OCMEHE_02806

92. Pantetheine-phosphate adenylyltransferase, EC 2.7.7.3
   ATP + H+ + Pantetheine 4'-phosphate → Dephospho-CoA + Diphosphate  (cytosol)
   Genes: OCMEHE_01950

93. Dephospho-CoA kinase, EC 2.7.1.24
   ATP + Dephospho-CoA → ADP + Coenzyme A + H+  (cytosol)
   Genes: OCMEHE_02770

94. Pyridoxine kinase, EC 2.7.1.35
   ATP + Pyridoxine → ADP + H+ + Pyridoxine 5'-phosphate  (cytosol)

95. Pyridoxine 5'-phosphate oxidase, EC 1.4.3.5
   O2 + Pyridoxine 5'-phosphate → Hydrogen peroxide + Pyridoxal 5'-phosphate  (cytosol)
   Genes: OCMEHE_01863

96. (L-seryl)adenylate synthase
   ATP + H+ + L-Serine ⇌ Diphosphate + L-seryl-AMP  (cytosol)
   Genes: OCMEHE_01601

97. Thiamin pyrophosphatase, EC 3.6.1.-, 3.6.1.15
   H2O + Thiamine diphosphate → H+ + Phosphate + Thiamin monophosphate  (cytosol)
   Genes: OCMEHE_00116 or OCMEHE_01031 or OCMEHE_02370

98. Thiamine-phosphate kinase, EC 2.7.4.16
   ATP + Thiamin monophosphate → ADP + Thiamine diphosphate  (cytosol)
   Genes: OCMEHE_01940